Methionine Biosynthesis in an organism or community that the file does not name
Subsystem of TBhypo2152Balanced (celawson87/reverseEcology), a genome-scale metabolic model of an organism or community that the file does not name. It holds 6 reactions and 4 genes.

1. Acetyl-CoA:L-homoserine O-acetyltransferase, EC 2.3.1.31
   L-Homoserine + Acetyl-CoA → CoA + O-Acetyl-L-homoserine  (cytoplasm)
   Genes: kb|g.234891.CDS.60

2. O-Acetyl-L-homoserine succinate-lyase (adding cysteine), EC 2.5.1.49, 4.2.99.9
   O-Acetyl-L-homoserine + L-Cysteine ⇌ Acetate + H+ + Cystathionine  (cytoplasm)
   Genes: kb|g.234891.CDS.727

3. O-Succinyl-L-homoserine succinate-lyase (adding cysteine), EC 2.5.1.48, 4.2.99.9
   H+ + Cystathionine + Succinate ⇌ L-Cysteine + O-Succinyl-L-homoserine  (cytoplasm)
   Genes: kb|g.234891.CDS.727

4. O-Succinyl-L-homoserine succinate-lyase (adding cysteine), EC 2.5.1.48, 4.2.99.9
   H2O + O-Succinyl-L-homoserine → H+ + NH3 + 2-Oxobutyrate + Succinate  (cytoplasm)
   Genes: kb|g.234891.CDS.727

5. O-Succinyl-L-homoserine succinate-lyase (adding cysteine), EC 2.5.1.48, 4.2.99.9, 2.5.1.-
   H2S + O-Succinyl-L-homoserine → Homocysteine + H+ + Succinate  (cytoplasm)
   Genes: kb|g.234891.CDS.59

6. ATP:L-methione S-adenosyltransferase, EC 2.5.1.6
   ATP + L-Methionine + H2O → Phosphate + PPi + S-Adenosyl-L-methionine  (cytoplasm)
   Genes: kb|g.234891.CDS.535

Genes: kb|g.234891.CDS.727, kb|g.234891.CDS.60, kb|g.234891.CDS.535, kb|g.234891.CDS.59